# Metabolic pathways - Camelus dromedarius (Arabian camel) (part 9 of 14)
KEGG pathway cdk01100
Organism: Camelus dromedarius (Arabian camel) (Eukaryotes > Animals > Mammals > Artiodactyla)
Derived from the reference map by orthology, which does not show that the pathway is active here.

## Further reactions
  dAMP <=> Deoxyadenosine. dAMP + H2O <=> Deoxyadenosine + Orthophosphate (R02088, EC 3.1.3.5, 3.1.3.89). Catalysed by 5'-nucleotidase: NT5DC4, NT5C1B, NT5C2, NT5M, NT5C1A, NT5C; 5'-deoxynucleotidase: HDDC2; 5'-nucleotidase: NT5E.
  Deoxyadenosine <=> Deoxyinosine. Deoxyadenosine + H2O <=> Deoxyinosine + Ammonia (R02556, EC 3.5.4.4). Catalysed by adenosine deaminase: ADA; adenosine deaminase CECR1: ADA2.
  Deoxyadenosine <=> Adenine. Deoxyadenosine + Orthophosphate <=> Adenine + 2-Deoxy-D-ribose 1-phosphate (R02557, EC 2.4.2.1). Catalysed by purine-nucleoside phosphorylase: PNP.
  dAMP <=> Deoxyadenosine. ATP + Deoxyadenosine <=> ADP + dAMP (R02089, EC 2.7.1.76). Catalysed by deoxycitidine/deoxyadenosine/deoxyguanosine kinase: DCK.
  Sulfite <=> Sulfate. Sulfite + Oxygen + H2O <=> Sulfate + Hydrogen peroxide (R00533, EC 1.8.3.1). Catalysed by sulfite oxidase: SUOX (105086383).
  Hydrogen sulfide <=> S-Sulfanylglutathione. Hydrogen sulfide + Glutathione + Quinone <=> S-Sulfanylglutathione + Hydroquinone (R11929, EC 1.8.5.8). Catalysed by eukaryotic sulfide quinone oxidoreductase: SQOR (105104934).
  S-Sulfanylglutathione <=> Sulfite. S-Sulfanylglutathione + Oxygen + H2O <=> Glutathione + Sulfite (R08678, EC 1.13.11.18). Catalysed by sulfur dioxygenase: ETHE1 (105090237).
  Cob(I)yrinate a,c diamide <=> Adenosyl cobyrinate a,c diamide. Cob(I)yrinate a,c diamide + ATP <=> Adenosyl cobyrinate a,c diamide + Triphosphate (R05220, EC 2.5.1.17). Catalysed by cob(I)alamin adenosyltransferase: MMAB.
  Hypoxanthine <=> Deoxyinosine. Deoxyinosine + Orthophosphate <=> Hypoxanthine + 2-Deoxy-D-ribose 1-phosphate (R02748, EC 2.4.2.1). Catalysed by purine-nucleoside phosphorylase: PNP.
  IMP <=> Hypoxanthine. IMP + Diphosphate <=> Hypoxanthine + 5-Phospho-alpha-D-ribose 1-diphosphate (R01132, EC 2.4.2.8). Catalysed by hypoxanthine phosphoribosyltransferase: HPRT1.
  IMP <=> GMP. IMP + Ammonia + NADP+ <=> GMP + NADPH + H+ (R01134, EC 1.7.1.7). Catalysed by GMP reductase: GMPR (105089104), GMPR2 (105102426).
  Dimethylallyl diphosphate <=> tRNA containing 6-isopentenyladenosine. Dimethylallyl diphosphate + tRNA adenine <=> Diphosphate + tRNA containing 6-isopentenyladenosine (R01122, EC 2.5.1.75). Catalysed by tRNA dimethylallyltransferase: TRIT1 (105103365).
  3-Methyl-2-oxobutanoic acid <=> [Dihydrolipoyllysine-residue (2-methylpropanoyl)transferase] S-(2-methylpropanoyl)dihydrolipoyllysine. 3-Methyl-2-oxobutanoic acid + Enzyme N6-(lipoyl)lysine <=> [Dihydrolipoyllysine-residue (2-methylpropanoyl)transferase] S-(2-methylpropanoyl)dihydrolipoyllysine + CO2 (R01701, EC 1.2.4.4). Catalysed by 2-oxoisovalerate dehydrogenase E1 component subunit alpha: BCKDHA; 2-oxoisovalerate dehydrogenase E1 component subunit beta: BCKDHB.
  2-Oxobutanoate <=> 2-(alpha-Hydroxypropyl)thiamine diphosphate. 2-Oxobutanoate + Thiamin diphosphate <=> 2-(alpha-Hydroxypropyl)thiamine diphosphate + CO2 (R10996, EC 1.2.4.4). Catalysed by 2-oxoisovalerate dehydrogenase E1 component subunit alpha: BCKDHA; 2-oxoisovalerate dehydrogenase E1 component subunit beta: BCKDHB.
  2-(alpha-Hydroxypropyl)thiamine diphosphate <=> Enzyme N6-(S-propyldihydrolipoyl)lysine. 2-(alpha-Hydroxypropyl)thiamine diphosphate + Enzyme N6-(lipoyl)lysine <=> Enzyme N6-(S-propyldihydrolipoyl)lysine + Thiamin diphosphate (R10997, EC 1.2.4.4). Catalysed by 2-oxoisovalerate dehydrogenase E1 component subunit alpha: BCKDHA; 2-oxoisovalerate dehydrogenase E1 component subunit beta: BCKDHB.
  (S)-3-Methyl-2-oxopentanoic acid <=> [Dihydrolipoyllysine-residue (2-methylpropanoyl)transferase] S-(2-methylbutanoyl)dihydrolipoyllysine. (S)-3-Methyl-2-oxopentanoic acid + Enzyme N6-(lipoyl)lysine <=> [Dihydrolipoyllysine-residue (2-methylpropanoyl)transferase] S-(2-methylbutanoyl)dihydrolipoyllysine + CO2 (R04225, EC 1.2.4.4). Catalysed by 2-oxoisovalerate dehydrogenase E1 component subunit alpha: BCKDHA; 2-oxoisovalerate dehydrogenase E1 component subunit beta: BCKDHB.
  (S)-2-Methylbutanoyl-CoA <=> [Dihydrolipoyllysine-residue (2-methylpropanoyl)transferase] S-(2-methylbutanoyl)dihydrolipoyllysine. (S)-2-Methylbutanoyl-CoA + Enzyme N6-(dihydrolipoyl)lysine <=> CoA + [Dihydrolipoyllysine-residue (2-methylpropanoyl)transferase] S-(2-methylbutanoyl)dihydrolipoyllysine (R03174, EC 2.3.1.168). Catalysed by 2-oxoisovalerate dehydrogenase E2 component (dihydrolipoyl transacylase): DBT.
  D-Fructose <=> D-Fructose 6-phosphate. ATP + D-Fructose <=> ADP + D-Fructose 6-phosphate (R00760, EC 2.7.1.1). Catalysed by hexokinase: HK2, HK3, HK1, HKDC1.
  D-Fructose <=> D-Fructose 1-phosphate. ATP + D-Fructose <=> ADP + D-Fructose 1-phosphate (R00866, EC 2.7.1.3). Catalysed by ketohexokinase: KHK (105098529).
  D-Fructose 1-phosphate <=> Glycerone phosphate. D-Fructose 1-phosphate <=> Glycerone phosphate + D-Glyceraldehyde (R02568, EC 4.1.2.13). Catalysed by fructose-bisphosphate aldolase, class I: ALDOB, ALDOC, ALDOA.
  alpha-D-Glucose <=> beta-D-Glucose (R01602, EC 5.1.3.3). Catalysed by aldose 1-epimerase: GALM.
  beta-D-Glucose <=> beta-D-Glucose 6-phosphate. ATP + beta-D-Glucose <=> ADP + beta-D-Glucose 6-phosphate (R01600, EC 2.7.1.1, 2.7.1.2). Catalysed by hexokinase: HK2, HK3, HK1, HKDC1; glucokinase: GCK.
  beta-D-Glucose <=> beta-D-Glucose 6-phosphate. beta-D-Glucose + ADP <=> beta-D-Glucose 6-phosphate + AMP (R09086, EC 2.7.1.147). Catalysed by ADP-dependent glucokinase: ADPGK.
  alpha-D-Glucose <=> Dextrin. Dextrin + H2O <=> D-Glucose + Dextrin (R01791, EC 3.2.1.10, 3.2.1.3). Catalysed by sucrase-isomaltase: SI (105085981); maltase-glucoamylase: MGAM2 (105097330), MGAM (105097331).
  alpha-D-Glucose 6-phosphate <=> alpha-D-Glucose. alpha-D-Glucose 6-phosphate + H2O <=> alpha-D-Glucose + Orthophosphate (R01788, EC 3.1.3.9). Catalysed by glucose-6-phosphatase: G6PC1 (105090484), G6PC2 (105091062), G6PC3 (105101050).
  (Man)1 (Ser/Thr)1 <=> (GlcNAc)1 (Man)1 (Ser/Thr)1. UDP-N-acetyl-D-glucosamine + G13027 <=> UDP + G13026 (R07619, EC 2.4.1.-). Catalysed by beta-1,2-N-acetylglucosaminyltransferase: POMGNT1 (105092917).
  (GlcNAc)1 (Man)1 (Ser/Thr)1 <=> (GlcNAc)2 (Man)1 (Ser/Thr)1. UDP-N-acetyl-D-glucosamine + G13026 <=> UDP + G13028 (R07621, EC 2.4.1.-). Catalysed by mannosyl alpha-1,6-glycoprotein beta-1,6-N-acetyl-glucosaminyltransferase, isozyme B: MGAT5B.
  CTP <=> CMP. CTP + H2O <=> CMP + Diphosphate (R00515, EC 3.6.1.9). Catalysed by ectonucleotide pyrophosphatase/phosphodiesterase family member 1/3: ENPP3, ENPP1.
  CMP <=> Cytidine. CMP + H2O <=> Cytidine + Orthophosphate (R00511, EC 3.1.3.5, 3.1.3.91). Catalysed by 5'-nucleotidase: NT5DC4, NT5C1B, NT5C2, NT5M, NT5C1A, NT5C; 5'-nucleotidase: NT5E; 7-methylguanosine nucleotidase: NT5C3B (105090442), NT5C3A (105095862).
  Cytidine <=> Uridine. Cytidine + H2O <=> Uridine + Ammonia (R01878, EC 3.5.4.5). Catalysed by cytidine deaminase: CDA (105088854); cytidine deaminase: 105084849, CDADC1 (105101934).
  Malonate <=> Malonyl-CoA. ATP + Malonate + CoA <=> AMP + Diphosphate + Malonyl-CoA (R12300, EC 6.2.1.76, 6.2.1.-). Catalysed by malonyl-CoA/methylmalonyl-CoA synthetase: ACSF3.
  CMP <=> Cytidine. ATP + Cytidine <=> ADP + CMP (R00513, EC 2.7.1.48). Catalysed by uridine kinase: UCK1 (105085168), UCKL1 (105103408).
  CMP <=> Cytidine. UTP + Cytidine <=> UDP + CMP (R00516). Catalysed by uridine kinase: UCK1, UCKL1.
  CMP <=> Cytidine. GTP + Cytidine <=> GDP + CMP (R00517, EC 2.7.1.48). Catalysed by uridine kinase: UCK1, UCKL1.
  CMP <=> Cytidine. dATP + Cytidine <=> dADP + CMP (R01548). Catalysed by uridine kinase: UCK1, UCKL1.
  CMP <=> Cytidine. dGTP + Cytidine <=> dGDP + CMP (R02091). Catalysed by uridine kinase: UCK1, UCKL1.
  CMP <=> Cytidine. dCTP + Cytidine <=> dCDP + CMP (R02371). Catalysed by uridine kinase: UCK1, UCKL1.
  CMP <=> Cytidine. dUTP + Cytidine <=> dUDP + CMP (R02372). Catalysed by uridine kinase: UCK1, UCKL1.
  CTP <=> CDP. CTP + H2O <=> CDP + Orthophosphate (R00569, EC 3.6.1.5). Catalysed by apyrase: ENTPD1, ENTPD3, ENTPD8.
  CDP <=> CMP. ATP + CMP <=> ADP + CDP (R00512, EC 2.7.4.14). Catalysed by UMP-CMP kinase: CMPK1; UMP-CMP kinase 2, mitochondrial: CMPK2.
  CDP <=> CMP. CDP + H2O <=> CMP + Orthophosphate (R00514, EC 3.6.1.5). Catalysed by apyrase: ENTPD1, ENTPD3, ENTPD8.
  dCTP <=> dCMP. dCTP + H2O <=> dCMP + Diphosphate (R01668, EC 3.6.1.12). Catalysed by dCTP diphosphatase: DCTPP1 (105102738).
  UTP <=> UDP. UTP + H2O <=> UDP + Orthophosphate (R00159, EC 3.6.1.5). Catalysed by apyrase: ENTPD1, ENTPD3, ENTPD8.
  dUDP <=> dUMP. ATP + dUMP <=> ADP + dUDP (R02098, EC 2.7.4.9). Catalysed by dTMP kinase: DTYMK.
  dUMP <=> dCMP. dCMP + H2O <=> dUMP + Ammonia (R01663, EC 3.5.4.12). Catalysed by dCMP deaminase: DCTD (105084423).
  L-Lysine + Biotin <=> Biocytin. Biocytin + H2O <=> Biotin + L-Lysine (R01077, EC 3.5.1.12). Catalysed by biotinidase: BTD (105096612).
  D-Proline <=> 1-Pyrroline-2-carboxylate. D-Proline + Oxygen <=> 1-Pyrroline-2-carboxylate + Hydrogen peroxide (R02894, EC 1.4.3.3). Catalysed by D-amino-acid oxidase: DAO.
  Cadaverine <=> 5-Aminopentanal. Cadaverine + H2O + Oxygen <=> 5-Aminopentanal + Ammonia + Hydrogen peroxide (R06740, EC 1.4.3.21). Catalysed by primary-amine oxidase: AOC2 (105090482), AOC3 (105090483), 116147059.
  (S)-2,3,4,5-Tetrahydropyridine-2-carboxylate <=> L-Pipecolate. L-Pipecolate + Oxygen <=> (S)-2,3,4,5-Tetrahydropyridine-2-carboxylate + Hydrogen peroxide (R02204, EC 1.5.3.7). Catalysed by sarcosine oxidase / L-pipecolate oxidase: PIPOX.
  L-Serine <=> D-Serine (R00589, EC 5.1.1.18). Catalysed by serine racemase: SRR (105094392).
  L-Serine <=> Dehydroalanine. L-Serine <=> Dehydroalanine + H2O (R00590, EC 4.3.1.17). Catalysed by L-serine/L-threonine ammonia-lyase: SDSL, SDS.
  L-Serine <=> L-Cysteine. L-Serine + Hydrogen sulfide <=> L-Cysteine + H2O (R00891, EC 4.2.1.22). Catalysed by cystathionine beta-synthase: CBS.
  L-Serine <=> 5,10-Methylenetetrahydromethanopterin. L-Serine + 5,6,7,8-Tetrahydromethanopterin <=> 5,10-Methylenetetrahydromethanopterin + Glycine + H2O (R09099, EC 2.1.2.1). Catalysed by glycine hydroxymethyltransferase: SHMT2, SHMT1.
  Chitin <=> N-Acetyl-D-glucosamine. Chitin + H2O <=> N-Acetyl-D-glucosamine + Chitin (R01206, EC 3.2.1.14). Catalysed by chitinase: CHIT1 (105092097), CHIA (105100466).
  N-Acetyl-D-glucosamine <=> N-Acetyl-D-mannosamine (R01207, EC 5.1.3.8). Catalysed by N-acylglucosamine 2-epimerase: RENBP (105098713).
  Chitin <=> Chitobiose. Chitin + H2O <=> Chitobiose + Chitin (R02334, EC 3.2.1.14). Catalysed by chitinase: CHIT1, CHIA.
  Chitobiose <=> N-Acetyl-D-glucosamine. Chitobiose + H2O <=> 2 N-Acetyl-D-glucosamine (R00022, EC 3.2.1.52). Catalysed by hexosaminidase: HEXB, HEXA.
  Uroporphyrinogen I <=> Coproporphyrinogen I. Uroporphyrinogen I <=> Coproporphyrinogen I + 4 CO2 (R04972, EC 4.1.1.37). Catalysed by uroporphyrinogen decarboxylase: UROD.
  Heme <=> Biliverdin. Heme + 3 [Reduced NADPH---hemoprotein reductase] + 3 Oxygen <=> Biliverdin + CO + Fe2+ + 3 [Oxidized NADPH---hemoprotein reductase] + 3 H2O (R00311, EC 1.14.14.18). Catalysed by heme oxygenase 1: HMOX1 (105097386); heme oxygenase 2: HMOX2 (105099820).
  Heme <=> Cytochrome c. Cytochrome c <=> Apocytochrome c + Heme (R02480, EC 4.4.1.17). Catalysed by cytochrome c heme-lyase: 105100574.
  Heme <=> Heme O. Heme + H2O + trans,trans-Farnesyl diphosphate <=> Heme O + Diphosphate (R07411, EC 2.5.1.141). Catalysed by heme o synthase: 105085098.
  Heme O <=> Heme A. Heme O + H2O + 2 Acceptor <=> Heme A + 2 Reduced acceptor (R07412, EC 1.17.99.9). Catalysed by heme a synthase: COX15 (105084307).
  L-Proline <=> Hydroxyproline. L-Proline + 2-Oxoglutarate + Oxygen <=> Hydroxyproline + Succinate + CO2 (R01252, EC 1.14.11.2). Catalysed by prolyl 4-hydroxylase: P4HA2 (105090037), P4HA1 (105092471), P4HA3 (105097019).
  Hydroxyproline <=> L-1-Pyrroline-3-hydroxy-5-carboxylate. Hydroxyproline + NAD+ <=> L-1-Pyrroline-3-hydroxy-5-carboxylate + NADH + H+ (R03291, EC 1.5.1.2). Catalysed by pyrroline-5-carboxylate reductase: PYCR2, PYCR3, PYCR1.
  Hydroxyproline <=> L-1-Pyrroline-3-hydroxy-5-carboxylate. Hydroxyproline + NADP+ <=> L-1-Pyrroline-3-hydroxy-5-carboxylate + NADPH + H+ (R03293, EC 1.5.1.2). Catalysed by pyrroline-5-carboxylate reductase: PYCR2, PYCR3, PYCR1.
  Hydroxyproline <=> L-1-Pyrroline-3-hydroxy-5-carboxylate. Hydroxyproline + Quinone <=> L-1-Pyrroline-3-hydroxy-5-carboxylate + Hydroquinone (R03295, EC 1.5.5.3). Catalysed by hydroxyproline dehydrogenase: PRODH2 (105088061).
  alpha-D-Ribose 1-phosphate <=> D-Ribose 5-phosphate (R01057, EC 5.4.2.2, 5.4.2.7). Catalysed by phosphoglucomutase: PGM1; phosphoglucomutase / phosphopentomutase: PGM2.
  UMP <=> UTP. UTP + H2O <=> UMP + Diphosphate (R00662, EC 3.6.1.9). Catalysed by ectonucleotide pyrophosphatase/phosphodiesterase family member 1/3: ENPP3, ENPP1.
  UMP <=> Uridine. UMP + H2O <=> Uridine + Orthophosphate (R00963, EC 3.1.3.5). Catalysed by 5'-nucleotidase: NT5DC4, NT5C1B, NT5C2, NT5M, NT5C1A, NT5C; 5'-nucleotidase: NT5E.
  UMP <=> Uridine. UTP + Uridine <=> UDP + UMP (R00967). Catalysed by uridine kinase: UCK1, UCKL1.
  UMP <=> Uridine. GTP + Uridine <=> GDP + UMP (R00968, EC 2.7.1.48). Catalysed by uridine kinase: UCK1, UCKL1.
  UMP <=> Uridine. ITP + Uridine <=> IDP + UMP (R00970). Catalysed by uridine kinase: UCK1, UCKL1.
  UMP <=> Uridine. dGTP + Uridine <=> dGDP + UMP (R01880). Catalysed by uridine kinase: UCK1, UCKL1.
  UMP <=> Uridine. dTTP + Uridine <=> dTDP + UMP (R02097). Catalysed by uridine kinase: UCK1, UCKL1.
  UMP <=> Uridine. dCTP + Uridine <=> dCDP + UMP (R02327). Catalysed by uridine kinase: UCK1, UCKL1.
  UMP <=> Uridine. dUTP + Uridine <=> dUDP + UMP (R02332). Catalysed by uridine kinase: UCK1, UCKL1.
  Riboflavin <=> FMN. FMN + H2O <=> Riboflavin + Orthophosphate (R00548, EC 3.1.3.2). Catalysed by tartrate-resistant acid phosphatase type 5: ACP5 (105087593); low molecular weight phosphotyrosine protein phosphatase: ACP1; lysosomal acid phosphatase: ACP2 (105106873).
  FAD <=> FMN. FAD + H2O <=> AMP + FMN (R00160, EC 3.6.1.9). Catalysed by ectonucleotide pyrophosphatase/phosphodiesterase family member 1/3: ENPP3, ENPP1.
  Thiamin diphosphate <=> Thiamin monophosphate. Thiamin diphosphate + H2O <=> Thiamin monophosphate + Orthophosphate (R00615, EC 3.6.1.15). Catalysed by nucleoside-triphosphatase: NTPCR.
  Thiamin diphosphate <=> Thiamin triphosphate. Thiamin triphosphate + H2O <=> Thiamin diphosphate + Orthophosphate (R00618, EC 3.6.1.28). Catalysed by thiamine-triphosphatase: THTPA (105102404).
  Thiamin diphosphate <=> Thiamin triphosphate. Thiamin diphosphate + ADP <=> Thiamin triphosphate + AMP (R11319, EC 2.7.4.3). Catalysed by adenylate kinase: AK8, AK2, 105091791, AK1, AK7, AK5, AK4.
  1-Phosphatidyl-D-myo-inositol <=> Inositol 1-phosphate. 1-Phosphatidyl-D-myo-inositol + H2O <=> Inositol 1-phosphate + 1,2-Diacyl-sn-glycerol (R03332, EC 3.1.4.11). Catalysed by phosphatidylinositol phospholipase C, gamma-1: PLCG1; phosphatidylinositol phospholipase C, delta: PLCD1, PLCD3, PLCD4; phosphatidylinositol phospholipase C, beta: PLCB2, PLCB1, PLCB4, PLCB3; phosphatidylinositol phospholipase C, gamma-2: PLCG2; phosphatidylinositol phospholipase C, epsilon: PLCE1; phosphatidylinositol phospholipase C, zeta: PLCZ1; phosphatidylinositol phospholipase C, eta: PLCH1, PLCH2.
  Inositol 1-phosphate <=> myo-Inositol. Inositol 1-phosphate + H2O <=> myo-Inositol + Orthophosphate (R01185, EC 3.1.3.25). Catalysed by myo-inositol-1(or 4)-monophosphatase: IMPA2, IMPA1.
  myo-Inositol + CDP-diacylglycerol <=> 1-Phosphatidyl-D-myo-inositol. CDP-diacylglycerol + myo-Inositol <=> CMP + 1-Phosphatidyl-D-myo-inositol (R01802, EC 2.7.8.11). Catalysed by CDP-diacylglycerol--inositol 3-phosphatidyltransferase: CDIPT (105102752).
  1-Phosphatidyl-D-myo-inositol <=> 1-Phosphatidyl-1D-myo-inositol 3-phosphate. ATP + 1-Phosphatidyl-D-myo-inositol <=> ADP + 1-Phosphatidyl-1D-myo-inositol 3-phosphate (R03362, EC 2.7.1.137, 2.7.1.154). Catalysed by phosphatidylinositol 3-kinase: PIK3C3 (105085253); phosphatidylinositol-4-phosphate 3-kinase: PIK3C2A (105086672), PIK3C2G (105096498), PIK3C2B (105098645).
  1-Phosphatidyl-D-myo-inositol <=> 1-Phosphatidyl-1D-myo-inositol 3-phosphate. 1-Phosphatidyl-1D-myo-inositol 3-phosphate + H2O <=> 1-Phosphatidyl-D-myo-inositol + Orthophosphate (R03363, EC 3.1.3.64, 3.1.3.67). Catalysed by myotubularin: MTM1 (105088710); phosphatidylinositol-3,4,5-trisphosphate 3-phosphatase and dual-specificity protein phosphatase PTEN: PTEN (105088956).
  1-Phosphatidyl-D-myo-inositol <=> 1-Phosphatidyl-1D-myo-inositol 4-phosphate. 1-Phosphatidyl-1D-myo-inositol 4-phosphate + H2O <=> 1-Phosphatidyl-D-myo-inositol + Orthophosphate (R11680, EC 3.1.3.-). Catalysed by phosphatidylinositol 4-phosphatase: SACM1L (105091296); phosphatidylinositol 4-phosphatase: INPP5F (105104280).
  1-Phosphatidyl-1D-myo-inositol 4-phosphate <=> 1-Phosphatidyl-D-myo-inositol 4,5-bisphosphate. 1-Phosphatidyl-D-myo-inositol 4,5-bisphosphate + H2O <=> 1-Phosphatidyl-1D-myo-inositol 4-phosphate + Orthophosphate (R04404, EC 3.1.3.36). Catalysed by inositol polyphosphate 5-phosphatase INPP5B/F: INPP5B (105086922), OCRL (105098825); inositol polyphosphate 5-phosphatase INPP5E: INPP5E (105106024); synaptojanin: SYNJ2 (105088310), SYNJ1 (105089876).
  1-Phosphatidyl-1D-myo-inositol 4-phosphate <=> 1-Phosphatidyl-1D-myo-inositol 3,4-bisphosphate. ATP + 1-Phosphatidyl-1D-myo-inositol 4-phosphate <=> ADP + 1-Phosphatidyl-1D-myo-inositol 3,4-bisphosphate (R05795, EC 2.7.1.154). Catalysed by phosphatidylinositol-4-phosphate 3-kinase: PIK3C2A, PIK3C2G, PIK3C2B.
  1-Phosphatidyl-1D-myo-inositol 3,4-bisphosphate <=> 1-Phosphatidyl-1D-myo-inositol 3-phosphate. 1-Phosphatidyl-1D-myo-inositol 3,4-bisphosphate + H2O <=> 1-Phosphatidyl-1D-myo-inositol 3-phosphate + Orthophosphate (R07299, EC 3.1.3.66). Catalysed by inositol polyphosphate-4-phosphatase: INPP4B, INPP4A.
  (GlcN)1 (Ino-P)1 <=> 6-(alpha-D-glucosaminyl)-1D-myo-inositol. G00144 + H2O <=> 6-(alpha-D-glucosaminyl)-1D-myo-inositol + Phosphatidate (R06623, EC 3.1.4.50). Catalysed by glycosylphosphatidylinositol phospholipase D: GPLD1 (105089129).
  (GlcN)1 (Ino(acyl)-P)1 (Man)3 (EtN)1 (P)1 <=> (GlcN)1 (Ino(acyl)-P)1 (Man)4 (EtN)1 (P)1. Dolichyl phosphate D-mannose + G00149 <=> Dolichyl phosphate + G00140 (R07129, EC 2.4.1.-). Catalysed by GPI mannosyltransferase 4: PIGZ (105101278).
  (GlcN)1 (Ino(acyl)-P)1 (Man)4 (EtN)1 (P)1 <=> (GlcN)1 (Ino(acyl)-P)1 (Man)4 (EtN)2 (P)2. Phosphatidylethanolamine + G00140 <=> 1,2-Diacyl-sn-glycerol + G00141 (R05923, EC 2.7.-.-). Catalysed by GPI ethanolamine phosphate transferase 2/3 subunit F: PIGF; GPI ethanolamine phosphate transferase 3 subunit O: PIGO.
  (GlcN)1 (Ino(acyl)-P)1 (Man)4 (EtN)2 (P)2 <=> (GlcN)1 (Ino(acyl)-P)1 (Man)4 (EtN)3 (P)3. Phosphatidylethanolamine + G00141 <=> 1,2-Diacyl-sn-glycerol + G00151 (R05924, EC 2.7.-.-). Catalysed by GPI ethanolamine phosphate transferase 2/3 subunit F: PIGF; ethanolamine phosphate transferase 2 subunit G: PIGG.
  Menaquinone <=> Menaquinol. Menaquinone + H+ + NADH <=> Menaquinol + NAD+ (R02964, EC 1.6.5.2). Catalysed by NAD(P)H dehydrogenase (quinone): NQO1 (105088393).
  2-Polyprenyl-6-methoxyphenol <=> 2-Polyprenyl-6-methoxy-1,4-benzoquinone. 2-Polyprenyl-6-methoxyphenol + Oxygen <=> 2-Polyprenyl-6-methoxy-1,4-benzoquinone + H2O (R08773, EC 1.14.13.-). Catalysed by 4-hydroxy-3-polyprenylbenzoate 5-hydroxylase / 2-methoxy-6-polyprenylphenol 4-hydroxylase: COQ6.
  2-Polyprenyl-6-methoxy-1,4-benzoquinone <=> 2-Polyprenyl-3-methyl-6-methoxy-1,4-benzoquinone. 2-Polyprenyl-6-methoxy-1,4-benzoquinone + S-Adenosyl-L-methionine <=> 2-Polyprenyl-3-methyl-6-methoxy-1,4-benzoquinone + S-Adenosyl-L-homocysteine (R08774). Catalysed by 2-methoxy-6-polyprenyl-1,4-benzoquinol methylase: COQ5.
  2-Polyprenyl-3-methyl-6-methoxy-1,4-benzoquinone <=> 2-Polyprenyl-3-methyl-5-hydroxy-6-methoxy-1,4-benzoquinone. 2-Polyprenyl-3-methyl-6-methoxy-1,4-benzoquinone + Reduced acceptor + Oxygen <=> 2-Polyprenyl-3-methyl-5-hydroxy-6-methoxy-1,4-benzoquinone + Acceptor + H2O (R08775, EC 1.14.13.-). Catalysed by 3-demethoxyubiquinol 3-hydroxylase: COQ7.
  UDP-glucose <=> D-Glucose 1-phosphate. UDP-glucose + H2O <=> UMP + D-Glucose 1-phosphate (R00287, EC 3.6.1.9). Catalysed by ectonucleotide pyrophosphatase/phosphodiesterase family member 1/3: ENPP3, ENPP1.
  Sucrose <=> D-Glucose + D-Fructose. Sucrose + H2O <=> D-Fructose + D-Glucose (R00801, EC 3.2.1.10, 3.2.1.20, 3.2.1.48). Catalysed by sucrase-isomaltase: SI; maltase-glucoamylase: MGAM2, MGAM; lysosomal alpha-glucosidase: GAA (105106261); neutral alpha-glucosidase C: GANC (105101741).
  D-Glucose 1-phosphate <=> alpha-D-Glucose 1,6-bisphosphate. 3-Phospho-D-glyceroyl phosphate + D-Glucose 1-phosphate <=> 3-Phospho-D-glycerate + alpha-D-Glucose 1,6-bisphosphate (R01660, EC 2.7.1.106). Catalysed by glucose-1,6-bisphosphate synthase: PGM2L1 (105097026).
  Cellobiose <=> D-Glucose. Cellobiose + H2O <=> 2 D-Glucose (R00306, EC 3.2.1.21). Catalysed by beta-glucosidase: 105098359.
  Cellodextrin <=> Cellobiose. Cellodextrin + (n-2) H2O <=> (n-2) D-Glucose + Cellobiose (R02887, EC 3.2.1.21). Catalysed by beta-glucosidase: 105098359.
  beta-D-Glucoside <=> D-Glucose. beta-D-Glucoside + H2O <=> D-Glucose + ROH (R03527, EC 3.2.1.21). Catalysed by beta-glucosidase: 105098359.
  UDP-glucuronate <=> D-Glucuronate. UDP-glucuronate + H2O <=> UDP + D-Glucuronate (R08615, EC 2.4.1.17). Catalysed by glucuronosyltransferase: 105090959, 105090960, 105090961, 105101503, 105101504, 105105244, 116158185, 116158189.
  D-Glucuronolactone <=> D-Glucarate. D-Glucuronolactone + NAD+ + 2 H2O <=> D-Glucarate + NADH + H+ (R02957, EC 1.2.1.3). Catalysed by aldehyde dehydrogenase (NAD+): ALDH3A2, ALDH16A1, ALDH2; aldehyde dehydrogenase family 9 member A1: ALDH9A1; aldehyde dehydrogenase family 7 member A1: ALDH7A1.
  L-Arabitol <=> L-Arabinose. L-Arabitol + NAD+ <=> L-Arabinose + NADH + H+ (R01758, EC 1.1.1.21). Catalysed by aldehyde reductase: AKR1B1 (105085402).
  L-Arabitol <=> L-Arabinose. L-Arabitol + NADP+ <=> L-Arabinose + NADPH + H+ (R01759, EC 1.1.1.21). Catalysed by aldehyde reductase: AKR1B1.
  (GlcNAc)3 (Man)3 (Asn)1 <=> (GlcNAc)3 (LFuc)1 (Man)3 (Asn)1. GDP-L-fucose + G00014 <=> GDP + G10770 (R09319, EC 2.4.1.68). Catalysed by glycoprotein 6-alpha-L-fucosyltransferase: FUT8.
  (Gal)1 (GlcNAc)3 (LFuc)1 (Man)3 (Asn)1 <=> (Gal)1 (GlcNAc)2 (LFuc)1 (Man)3 (Asn)1. G13057 + H2O <=> N-Acetyl-D-glucosamine + G13058 (R09323, EC 3.2.1.52). Catalysed by hexosaminidase: HEXD (105102225).
  Indole-3-acetaldehyde <=> Indole-3-acetate. Indole-3-acetaldehyde + NAD+ + H2O <=> Indole-3-acetate + NADH + H+ (R02678, EC 1.2.1.3). Catalysed by aldehyde dehydrogenase (NAD+): ALDH3A2, ALDH16A1, ALDH2; aldehyde dehydrogenase family 9 member A1: ALDH9A1; aldehyde dehydrogenase family 7 member A1: ALDH7A1.
  L-Tryptophan <=> Indolepyruvate. L-Tryptophan + H2O + Oxygen <=> Indolepyruvate + Ammonia + Hydrogen peroxide (R00677, EC 1.4.3.2). Catalysed by L-amino-acid oxidase: 105090941, 105094151, IL4I1.
  3,4-Dihydroxyphenylacetaldehyde <=> 3,4-Dihydroxyphenylacetate. 3,4-Dihydroxyphenylacetaldehyde + NAD+ + H2O <=> 3,4-Dihydroxyphenylacetate + NADH + H+ (R03300, EC 1.2.1.5). Catalysed by aldehyde dehydrogenase (NAD(P)+): ALDH3A1, ALDH3B1, 105104411.
  3,4-Dihydroxyphenylacetaldehyde <=> 3,4-Dihydroxyphenylacetate. 3,4-Dihydroxyphenylacetaldehyde + NADP+ + H2O <=> 3,4-Dihydroxyphenylacetate + NADPH + H+ (R03302, EC 1.2.1.5). Catalysed by aldehyde dehydrogenase (NAD(P)+): ALDH3A1, ALDH3B1, 105104411.
  L-Formylkynurenine <=> Formylanthranilate. L-Formylkynurenine + H2O <=> Formylanthranilate + L-Alanine (R03936, EC 3.7.1.3). Catalysed by kynureninase: KYNU.
  Formylanthranilate <=> Anthranilate. Formylanthranilate + H2O <=> Formate + Anthranilate (R00988, EC 3.5.1.9). Catalysed by arylformamidase: AFMID.
  Anthranilate <=> L-Kynurenine. L-Kynurenine + H2O <=> Anthranilate + L-Alanine (R00987, EC 3.7.1.3). Catalysed by kynureninase: KYNU.
  L-Kynurenine <=> 4-(2-Aminophenyl)-2,4-dioxobutanoate. L-Kynurenine + 2-Oxoglutarate <=> 4-(2-Aminophenyl)-2,4-dioxobutanoate + L-Glutamate (R01956, EC 2.6.1.7). Catalysed by kynurenine---oxoglutarate transaminase / cysteine-S-conjugate beta-lyase / glutamine---phenylpyruvate transaminase: KYAT3, KYAT1; kynurenine/2-aminoadipate aminotransferase: AADAT.
  3-Hydroxyanthranilate <=> Cinnavalininate. 2 3-Hydroxyanthranilate + 4 Oxygen <=> Cinnavalininate + 2 Superoxide + 2 Hydrogen peroxide + 2 H+ (R02670, EC 1.11.1.6). Catalysed by catalase: CAT.
  Nicotinate D-ribonucleotide <=> Nicotinate. Nicotinate D-ribonucleotide + Diphosphate + ADP + Orthophosphate <=> Nicotinate + 5-Phospho-alpha-D-ribose 1-diphosphate + ATP + H2O + H+ (R01724, EC 6.3.4.21). Catalysed by nicotinate phosphoribosyltransferase: NAPRT (105105689).
  Nicotinamide <=> 1-Methylnicotinamide. S-Adenosyl-L-methionine + Nicotinamide + H+ <=> S-Adenosyl-L-homocysteine + 1-Methylnicotinamide (R01269, EC 2.1.1.1). Catalysed by nicotinamide N-methyltransferase: NNMT (105091729).
  1-Methylnicotinamide <=> N1-Methyl-4-pyridone-5-carboxamide. 1-Methylnicotinamide + Oxygen + H2O <=> N1-Methyl-4-pyridone-5-carboxamide + Hydrogen peroxide + H+ (R04085, EC 1.2.3.1). Catalysed by aldehyde oxidase: 105099168, 105099169, 105099170.
  1-Methylnicotinamide <=> N1-Methyl-2-pyridone-5-carboxamide. 1-Methylnicotinamide + Oxygen + H2O <=> N1-Methyl-2-pyridone-5-carboxamide + Hydrogen peroxide + H+ (R08408, EC 1.2.3.1). Catalysed by aldehyde oxidase: 105099168, 105099169, 105099170.
  Nicotinate D-ribonucleotide <=> Deamino-NAD+. Deamino-NAD+ + H2O <=> AMP + Nicotinate D-ribonucleotide (R03004, EC 3.6.1.22, 3.6.1.9). Catalysed by ectonucleotide pyrophosphatase/phosphodiesterase family member 1/3: ENPP3, ENPP1; NAD+ diphosphatase: NUDT13 (105092472), NUDT12 (105095399).
  Nicotinate D-ribonucleotide <=> Nicotinate D-ribonucleoside. Nicotinate D-ribonucleotide + H2O <=> Nicotinate D-ribonucleoside + Orthophosphate (R03346, EC 3.1.3.5). Catalysed by 5'-nucleotidase: NT5DC4, NT5C1B, NT5C2, NT5M, NT5C1A, NT5C; 5'-nucleotidase: NT5E.
  Nicotinate D-ribonucleoside <=> Nicotinate. Nicotinate D-ribonucleoside + Orthophosphate <=> Nicotinate + alpha-D-Ribose 1-phosphate + H+ (R02295, EC 2.4.2.1). Catalysed by purine-nucleoside phosphorylase: PNP.
  Nicotinate D-ribonucleotide <=> Nicotinate D-ribonucleoside. Nicotinate D-ribonucleotide + ADP <=> Nicotinate D-ribonucleoside + ATP (R03347, EC 2.7.1.173). Catalysed by nicotinamide/nicotinate riboside kinase: NMRK2 (105105295), NMRK1 (105106161).
  NAD+ <=> Nicotinamide. NAD+ + H2O <=> Nicotinamide + ADP-ribose (R00102, EC 3.2.2.6). Catalysed by ADP-ribosyl cyclase 1: CD38 (105098339); ADP-ribosyl cyclase 2: BST1 (105098338); NAD(+) hydrolase SARM1: SARM1 (105088248).
  NAD+ <=> NADP+. ATP + NAD+ <=> ADP + NADP+ (R00104, EC 2.7.1.23). Catalysed by NAD+ kinase: NADK2 (105086995), NADK (105105558).
  NAD+ <=> Nicotinamide. NAD+ + Histone N6-acetyl-L-lysine + H2O <=> Nicotinamide + Histone-L-lysine + O-Acetyl-ADP-ribose + H+ (R10633, EC 2.3.1.286). Catalysed by NAD-dependent protein deacetylase sirtuin 1: SIRT1 (105093901); NAD-dependent protein deacetylase sirtuin 2: SIRT2 (105093303); NAD-dependent protein deacetylase sirtuin 3: SIRT3 (105105732); NAD-dependent protein deacetylase/lipoamidase sirtuin 4: SIRT4 (105102000); NAD-dependent protein deacetylase sirtuin 5: SIRT5 (105089089); NAD-dependent protein deacetylase sirtuin 6: SIRT6 (105105304); NAD-dependent protein deacetylase sirtuin 7: SIRT7 (105106386).
  NAD+ <=> Nicotinamide. NAD+ + Protein N6-acetyl-L-lysine + H2O <=> Nicotinamide + Protein lysine + O-Acetyl-ADP-ribose + H+ (R10634, EC 2.3.1.286). Catalysed by NAD-dependent protein deacetylase sirtuin 1: SIRT1; NAD-dependent protein deacetylase sirtuin 2: SIRT2; NAD-dependent protein deacetylase sirtuin 3: SIRT3; NAD-dependent protein deacetylase/lipoamidase sirtuin 4: SIRT4; NAD-dependent protein deacetylase sirtuin 5: SIRT5; NAD-dependent protein deacetylase sirtuin 6: SIRT6; NAD-dependent protein deacetylase sirtuin 7: SIRT7.
  NAD+ <=> NADP+. NADPH + NAD+ + H+ <=> NADP+ + NADH + H+ (R13176, EC 7.1.1.1). Catalysed by proton-translocating NAD(P)+ transhydrogenase: NNT (105107133).
  dGDP <=> dGTP. dGTP + Pyruvate <=> dGDP + Phosphoenolpyruvate (R01858, EC 2.7.1.40). Catalysed by pyruvate kinase: PKM; pyruvate kinase isozymes R/L: PKLR.
  dGDP <=> dGMP. ATP + dGMP <=> ADP + dGDP (R02090, EC 2.7.4.8). Catalysed by guanylate kinase: GUK1.
  dCDP <=> dCMP. ATP + dCMP <=> ADP + dCDP (R01665, EC 2.7.4.14). Catalysed by UMP-CMP kinase: CMPK1; UMP-CMP kinase 2, mitochondrial: CMPK2.
  dCDP <=> dCMP. dCDP + H2O <=> dCMP + Orthophosphate (R01667, EC 3.6.1.12). Catalysed by dCTP diphosphatase: DCTPP1.
